# C5-Branched dibasic acid metabolism - Amycolatopsis sp. FBCC-B4732
KEGG pathway aprt00660
Organism: Amycolatopsis sp. FBCC-B4732 (Prokaryotes > Bacteria > Actinomycetota > Amycolatopsis)
Projected from a reference pathway through KEGG orthologs, so not all of it need apply to this organism.
Only part of this genome's gene assignments is listed here.
Class: Metabolism > Carbohydrate metabolism

Reactions:
* (R)-2-Methylmalate <=> 2-Methylmaleate. (R)-2-Methylmalate <=> 2-Methylmaleate + H2O (R03896, EC 4.2.1.35). Catalysed by 3-isopropylmalate/(R)-2-methylmalate dehydratase large subunit: leuC (MUY14_27840); 3-isopropylmalate/(R)-2-methylmalate dehydratase small subunit: leuD (MUY14_27835).
* 2-Methylmaleate <=> D-erythro-3-Methylmalate. 2-Methylmaleate + H2O <=> D-erythro-3-Methylmalate (R03898, EC 4.2.1.35). Catalysed by 3-isopropylmalate/(R)-2-methylmalate dehydratase large subunit: leuC; 3-isopropylmalate/(R)-2-methylmalate dehydratase small subunit: leuD.
* Pyruvate => Parapyruvate. Parapyruvate <=> 2 Pyruvate (R00008, EC 4.1.3.17). Catalysed by 4-hydroxy-4-methyl-2-oxoglutarate aldolase: MUY14_18910.
* Pyruvate => (S)-2-Acetolactate. (S)-2-Acetolactate + CO2 <=> 2 Pyruvate (R00226, EC 2.2.1.6). Catalysed by acetolactate synthase I/II/III large subunit: MUY14_45020; acetolactate synthase I/III small subunit: ilvN (MUY14_28035).
* L-threo-3-Methylaspartate <=> L-Glutamate (R00262, EC 5.4.99.1). Catalysed by methylaspartate mutase sigma subunit: MUY14_13935.
* Propanoyl-CoA + Glyoxylate <=> L-erythro-3-Methylmalyl-CoA (R00934, EC 4.1.3.24). Catalysed by malyl-CoA/(S)-citramalyl-CoA lyase: MUY14_36265.
* Itaconate <=> Itaconyl-CoA. ATP + Itaconate + CoA <=> ADP + Orthophosphate + Itaconyl-CoA (R02404, EC 6.2.1.5). Catalysed by succinyl-CoA synthetase alpha subunit: sucD (MUY14_14185), sucD (MUY14_32805); succinyl-CoA synthetase beta subunit: sucC (MUY14_14180), sucC (MUY14_32810).
* Itaconyl-CoA <=> Itaconate. Succinyl-CoA + Itaconate <=> Succinate + Itaconyl-CoA (R02407, EC 2.8.3.-). Catalysed by itaconate CoA-transferase: MUY14_13875.
* (3S)-Citramalyl-CoA <=> Pyruvate. (3S)-Citramalyl-CoA <=> Acetyl-CoA + Pyruvate (R00237, EC 4.1.3.25). Catalysed by malyl-CoA/(S)-citramalyl-CoA lyase: MUY14_36265.
* (S)-2-Methylmalate <=> (3S)-Citramalyl-CoA. Succinyl-CoA + (S)-2-Methylmalate <=> Succinate + (3S)-Citramalyl-CoA (R03154, EC 2.8.3.22). Catalysed by itaconate CoA-transferase: MUY14_13875.
